Pentose and glucuronate interconversions in an organism or community that the file does not name
Subsystem of SRR9220687.asm1 (Gibbons-Lab/2021_microbiome_course_data), a genome-scale metabolic model of an organism or community that the file does not name. It holds 6 reactions and 3 genes.
The model file names no subsystems; reactions are grouped by the subsystem or pathway that their identifiers have in BiGG, VMH, KEGG or MetaCyc, so a group may be only a fragment of its pathway.

- Alpha-L-Arabinan (3 subunits) + 2 H2O => 3 L-Arabinose in the extracellular space. Alpha-N-arabinofuranosidase, encoded by k141_12_3. MetaNetX MNXR95166.
- D-Arabitol [extracellular space] + H+ [extracellular space] => D-Arabitol [cytosol] + H+ [cytosol]. D-arabinitol transport in via proton symporter, encoded by k141_21_357. MetaNetX MNXR95189.
- D-Arabitol + Nicotinamide adenine dinucleotide <=> H+ + Nicotinamide adenine dinucleotide - reduced + D-Xylulose in the cytosol. D-arabitol dehydrogenase (EC 1.1.1.11), no gene assigned. Rhea 17921, 17922; KEGG R05604; MetaNetX MNXR95188.
- L-Arabinose + H+ + Nicotinamide adenine dinucleotide phosphate - reduced => L Arabinitol + Nicotinamide adenine dinucleotide phosphate in the cytosol. Arabinose reductase (EC 1.1.1.2, 1.1.1.21), encoded by k141_16_5. MetaNetX MNXR95911.
- H+ [extracellular space] + Ribitol [extracellular space] => H+ [cytosol] + Ribitol [cytosol]. Ribitol transport in via proton symporter, encoded by k141_21_357. MetaNetX MNXR104121.
- Nicotinamide adenine dinucleotide + Ribitol <=> H+ + Nicotinamide adenine dinucleotide - reduced + D-Ribulose in the cytosol. Ribitol dehydrogenase (EC 1.1.1.56), no gene assigned. Rhea 20053, 20054; KEGG R01895; MetaNetX MNXR103437.

Genes: k141_12_3, k141_21_357, k141_16_5